Nicotinate and nicotinamide metabolism in Cutibacterium acnes HL096PA1
Subsystem of 1134454.3 (emmamglass/PATHGENN), a genome-scale metabolic model of Cutibacterium acnes HL096PA1. It holds 16 reactions and 24 genes.
The model file names no subsystems; reactions are grouped by the subsystem or pathway that their identifiers have in BiGG, VMH, KEGG or MetaCyc, so a group may be only a fragment of its pathway.
Gene identifiers with a prefix, such as pak:HMPREF0675_4444, appear to be sequence matches in KEGG and can belong to other species.

1. Rxnbwi-19.X, EC 2.7.1.23
   ATP + NAD <-> NADP + ADP + H+  (cytosol)
   Genes: pak:HMPREF0675_4444 or actn:L083_6440

2. NAD diphosphatase, EC 3.6.1.22, 3.6.1.9
   H2O + NAD -> Nicotinamide ribonucleotide + AMP + 2 H+  (cytosol)
   Genes: kbs:EPA93_18775 or mpa:MAP_3299c or pak:HMPREF0675_4358

3. Nicotinamide-D-ribonucleotide amidohydrolase, EC 3.5.1.42
   H2O + Nicotinamide ribonucleotide <-> NH3 + Nicotinate ribonucleotide  (cytosol)
   Genes: pac:PPA1008

4. Deamino-NAD+ nucleotidohydrolase, EC 3.6.1.22, 3.6.1.9
   Deamido-NAD + H2O <-> Nicotinate ribonucleotide + AMP + 2 H+  (cytosol)
   Genes: kbs:EPA93_18775 or mpa:MAP_3299c or pak:HMPREF0675_4358

5. Nicotinate D-ribonucleotide phosphohydrolase, EC 3.1.3.5
   H2O + Nicotinate ribonucleotide -> Phosphate + Nicotinate D-ribonucleoside  (cytosol)
   Genes: pac:PPA2097 or rhl:LPU83_3544 or cub:BJK06_09570 or bana:BARAN1_0251 or bln:Blon_2163 or pak:HMPREF0675_5149 or orm:HTY61_18995

6. Nicotinate D-ribonucleoside:orthophosphate ribosyltransferase, EC 2.4.2.1
   Nicotinate D-ribonucleoside + Phosphate <-> H+ + Niacin + Ribose 1-phosphate  (cytosol)
   Genes: pav:TIA2EST22_08455

7. Nicotinamidase, EC 3.5.1.19, 3.5.1.4
   H2O + Nicotinamide <-> NH3 + Niacin  (cytosol)
   Genes: aul:DCC27_001740 or pak:HMPREF0675_4053

8. Nicotinate Phosphoribosyltransferase, EC 2.4.2.11
   PPi + Nicotinate ribonucleotide <-> PRPP + Niacin  (cytosol)
   Genes: pak:HMPREF0675_4731

9. N-Ribosylnicotinamide:orthophosphate ribosyltransferase, EC 2.4.2.1
   Phosphate + N-Ribosylnicotinamide <-> H+ + Nicotinamide + Ribose 1-phosphate  (cytosol)
   Genes: pav:TIA2EST22_08455

10. Atp:Nicotinamide-Nucleotide Adenylyltransferase, Nucleus, EC 2.7.7.1, 2.7.7.18
   ATP + Nicotinate ribonucleotide -> PPi + Deamido-NAD  (cytosol)
   Genes: mul:MUL_3692 or pak:HMPREF0675_3901

11. Nad(+) Synthase (Glutamine-Hydrolysing), EC 6.3.5.1
   H2O + ATP + L-Glutamine + Deamido-NAD -> NAD + PPi + AMP + L-Glutamate + 2 H+  (cytosol)
   Genes: pac:PPA2266

12. Nicotinamide ribonucleotide phosphohydrolase, EC 3.1.3.5
   H2O + Nicotinamide ribonucleotide <-> Phosphate + N-Ribosylnicotinamide  (cytosol)
   Genes: pac:PPA2097 or rhl:LPU83_3544 or cub:BJK06_09570 or bana:BARAN1_0251 or bln:Blon_2163 or pak:HMPREF0675_5149 or orm:HTY61_18995

13. N-ribosylnicotinamide ribohydrolase, EC 3.2.2.-, 3.2.2.1
   N-Ribosylnicotinamide + H2O -> Nicotinamide + beta-D-Ribofuranose + H+  (cytosol)
   Genes: pak:HMPREF0675_5127

14. Atp:Nicotinamide-Nucleotide Adenylyltransferase, Nucleus, EC 2.7.7.1, 2.7.7.18
   ATP + Nicotinamide ribonucleotide <-> NAD + PPi  (cytosol)
   Genes: mul:MUL_3692 or pak:HMPREF0675_3901

15. Nad(P)(+) Transhydrogenase (B-Specific), EC 1.6.1.1, 1.6.1.2, 1.6.1.3
   NAD + NADPH <-> NADH + NADP  (cytosol)
   Genes: pach:PAGK_1504 or pach:PAGK_1503

16. Quinolinate Synthase, EC 2.5.1.72
   Iminoaspartate + Glycerone-phosphate -> Quinolinate + 2 H2O + Phosphate + H+  (cytosol)
   Genes: saga:M5M_19155

Genes: pak:HMPREF0675_4444, actn:L083_6440, kbs:EPA93_18775, mpa:MAP_3299c, pak:HMPREF0675_4358, pak:HMPREF0675_5127, pac:PPA2266, pac:PPA1008, pach:PAGK_1504, pach:PAGK_1503, pav:TIA2EST22_08455, pac:PPA2097, rhl:LPU83_3544, cub:BJK06_09570, bana:BARAN1_0251, bln:Blon_2163, pak:HMPREF0675_5149, orm:HTY61_18995, saga:M5M_19155, mul:MUL_3692, pak:HMPREF0675_3901, aul:DCC27_001740, pak:HMPREF0675_4053, pak:HMPREF0675_4731